Organism: Bos taurus
Category: Metabolic
Propagated by homology from PW020636

Summary:
A triglyceride (TG, triacylglycerol, TAG, or triacylglyceride) is an ester derived from glycerol and three fatty acids. Triglycerides are the main constituents of body fat in humans and other animals, as well as vegetable fat. They are also present in the blood to enable the bidirectional transference of adipose fat and blood glucose from the liver, and are a major component of human skin oils. (Wikipedia) De novo biosynthesis of triglycerides is also known as the phosphatidic acid pathway, and it is mainly associated with the liver and adipose tissue. All membrane-localized enzymes are coloured dark green in the image. First, dihydroxyacetone phosphate (or glycerone phosphate) from glycolysis is used by the cytosolic enzyme glycerol-3-phosphate dehydrogenase [NAD(+)] to synthesize sn-glycerol 3-phosphate. Second, the mitochondrial outer membrane enzyme glycerol-3-phosphate acyltransferase esterifies an acyl-group to the sn-1 position of sn-glycerol 3-phosphate to form 1-acyl-sn-glycerol 3-phosphate (lysophosphatidic acid or LPA). The next three steps are localized to the endoplasmic reticulum membrane. The enzyme 1-acyl-sn-glycerol-3-phosphate acyltransferase converts LPA into phosphatidic acid (1,2-diacyl-sn-glycerol 3-phosphate) by esterifying an acyl-group to the sn-2 position of the glycerol backbone. Next, magnesium-dependent phosphatidate phosphatase catalyzes the conversion of phosphatidic acid into diacylglycerol. Last, the enzyme diacylglycerol O-acyltransferase synthesizes triacylglycerol from diacylglycerol and a fatty acyl-CoA.

Proteins:
Glycerol-3-phosphate dehydrogenase [NAD(+)], cytoplasmic (GPD1, Q5EA88)

Metabolites:
Coenzyme A; DG(22:0/20:3(5Z,8Z,11Z)/0:0); Dihydroxyacetone phosphate; Docosanoyl-CoA; Eicosapentaenoyl-CoA; Glycerol 3-phosphate; Hydrogen Ion; LysoPA(22:0/0:0); Meadoyl-CoA; NAD; NADH; PA(22:0/20:3(5Z,8Z,11Z)); Phosphate; TG(22:0/20:3(5Z,8Z,11Z)/20:5(5Z,8Z,11Z,14Z,17Z)); Water

Reactions among these elements:
1. Dihydroxyacetone phosphate + NADH => Glycerol 3-phosphate + NAD; catalyst: Glycerol-3-phosphate dehydrogenase [NAD(+)], cytoplasmic (GPD1)
2. Docosanoyl-CoA + Glycerol 3-phosphate => Coenzyme A + LysoPA(22:0/0:0); catalyst: Glycerol-3-phosphate acyltransferase (GNPAT)
3. LysoPA(22:0/0:0) + Meadoyl-CoA => Coenzyme A + PA(22:0/20:3(5Z,8Z,11Z)); catalyst: 1-Acyl-sn-glycerol-3-phosphate acyltransferase
4. PA(22:0/20:3(5Z,8Z,11Z)) + Water => DG(22:0/20:3(5Z,8Z,11Z)/0:0) + Phosphate; catalyst: Phosphatidate phosphatase
5. DG(22:0/20:3(5Z,8Z,11Z)/0:0) + Eicosapentaenoyl-CoA => TG(22:0/20:3(5Z,8Z,11Z)/20:5(5Z,8Z,11Z,14Z,17Z)) + Coenzyme A; catalyst: Diacylglycerol O-acyltransferase

Pathway: De Novo Triacylglycerol Biosynthesis TG(22:0/20:3(5Z,8Z,11Z)/20:5(5Z,8Z,11Z,14Z,17Z)) (PW154992)